# Cardiolipin Biosynthesis CL(i-12:0/15:0/17:0/25:0) (SMP0311490)

Organism: Mus musculus
Category: Metabolite Pathway / Metabolic

## Summary
Cardiolipin (CL) is an important component of the inner mitochondrial membrane where it constitutes about 20% of the total lipid composition. It is essential for the optimal function of numerous enzymes that are involved in mitochondrial energy metabolism (Wikipedia). Cardiolipin biosynthesis occurs mainly in the mitochondria, but there also exists an alternative synthesis route for CDP-diacylglycerol that takes place in the endoplasmic reticulum. This second route may supplement this pathway. All membrane-localized enzymes are coloured dark green in the image. First, dihydroxyacetone phosphate (or glycerone phosphate) from glycolysis is used by the cytosolic enzyme glycerol-3-phosphate dehydrogenase [NAD(+)] to synthesize sn-glycerol 3-phosphate. Second, the mitochondrial outer membrane enzyme glycerol-3-phosphate acyltransferase esterifies an acyl-group to the sn-1 position of sn-glycerol 3-phosphate to form 1-acyl-sn-glycerol 3-phosphate (lysophosphatidic acid or LPA). Third, the enzyme 1-acyl-sn-glycerol-3-phosphate acyltransferase converts LPA into phosphatidic acid (PA or 1,2-diacyl-sn-glycerol 3-phosphate) by esterifying an acyl-group to the sn-2 position of the glycerol backbone. PA is then transferred to the inner mitochondrial membrane to continue cardiolipin synthesis. Fourth, magnesium-dependent phosphatidate cytidylyltransferase catalyzes the conversion of PA into CDP-diacylglycerol. Fifth, CDP-diacylglycerol--glycerol-3-phosphate 3-phosphatidyltransferase synthesizes phosphatidylglycerophosphate (PGP). Sixth, phosphatidylglycerophosphatase and protein-tyrosine phosphatase dephosphorylates PGP to form phosphatidylglycerol (PG). Last, cardiolipin synthase catalyzes the synthesis of cardiolipin by transferring a phosphatidyl group from a second CDP-diacylglycerol to PG. It requires a divalent metal cation cofactor.

## Reactions among these elements
1. Dihydroxyacetone phosphate + NADH => Glycerol 3-phosphate + NAD; catalyst: Glycerol-3-phosphate dehydrogenase [NAD(+)], cytoplasmic (Gpd1)
2. Isododecanoyl-CoA + Glycerol 3-phosphate => Coenzyme A + LysoPA(i-12:0/0:0); catalyst: Glycerol-3-phosphate acyltransferase

## Proteins
Glycerol-3-phosphate dehydrogenase [NAD(+)], cytoplasmic (Gpd1, P13707); Glycerol-3-phosphate dehydrogenase [NAD(+)], cytoplasmic (Gpd1, Q5DTS5); 1-Acyl-sn-glycerol-3-phosphate acyltransferase epsilon (Agpat5, Q9D1E8); 1-acyl-sn-glycerol-3-phosphate acyltransferase epsilon (Agpat5, Q8CGN6); Phosphatidate cytidylyltransferase 2 (Cds2, Q99L43); Phosphatidate cytidylyltransferase 2 (Cds2, Q6NSU1); CDP-diacylglycerol--glycerol-3-phosphate 3-phosphatidyltransferase, mitochondrial (Pgs1, Q8BHF7); CDP-diacylglycerol--glycerol-3-phosphate 3-phosphatidyltransferase, mitochondrial (Pgs1, Q8R4R7); Phosphatidylglycerophosphatase and protein-tyrosine phosphatase 1 (Ptpmt1, Q66GT5); Phosphatidylglycerophosphatase and protein-tyrosine phosphatase 1 (Ptpmt1, Q9D622); Glycerol-3-phosphate acyltransferase; Cardiolipin synthase

## Genes in the diagram
Gpam, Crls1

## Metabolites
Coenzyme A; Cytidine monophosphate; Cytidine triphosphate; Dihydroxyacetone phosphate; Glycerol 3-phosphate; Hydrogen Ion; Isododecanoyl-CoA; LysoPA(i-12:0/0:0); NAD; NADH; Pentadecanoyl-CoA; PG(16:0/16:0); Phosphate; Pyrophosphate; Water

## References
PMID 3027100, PMID 3755721, PMID 3015943, PMID 1721057, PMID 16682971, PMID 16141072